One subsystem of Citrus_sinensis_SEED_model (dengxiao01/model_contorl), a genome-scale metabolic model of Citrus sinensis: 9 reactions and 3 genes.
The model file names no subsystems; reactions are grouped by the subsystem or pathway that their identifiers have in BiGG, VMH, KEGG or MetaCyc, so a group may be only a fragment of its pathway.

1. Isoleucine transaminase, EC 2.6.1.42
   2-Oxoglutarate + L-Isoleucine ⇌ L-Glutamate + 3MOP  (cytosol_0)
   Genes: orange1.1g016272m or orange1.1g025084m or orange1.1g036241m

2. branched chain amino acid transaminase, EC 2.6.1.42, 2.6.1.6, 2.6.1.67
   2-Oxoglutarate + L-Leucine ⇌ L-Glutamate + 4MOP  (cytosol_0)
   Genes: orange1.1g016272m or orange1.1g025084m or orange1.1g036241m

3. Valine transaminase, EC 2.6.1.42, 2.6.1.6
   2-Oxoglutarate + L-Valine ⇌ L-Glutamate + 3-Methyl-2-oxobutanoate  (cytosol_0)
   Genes: orange1.1g016272m or orange1.1g025084m or orange1.1g036241m

4. Isoleucine transaminase d0, EC 2.6.1.42
   2-Oxoglutarate + L-Isoleucine ⇌ L-Glutamate + 3MOP  (stroma_0)
   Genes: orange1.1g016272m or orange1.1g025084m or orange1.1g036241m

5. branched chain amino acid transaminase d0, EC 2.6.1.42, 2.6.1.6, 2.6.1.67
   2-Oxoglutarate + L-Leucine ⇌ L-Glutamate + 4MOP  (stroma_0)
   Genes: orange1.1g016272m or orange1.1g025084m or orange1.1g036241m

6. Valine transaminase d0, EC 2.6.1.42, 2.6.1.6
   2-Oxoglutarate + L-Valine ⇌ L-Glutamate + 3-Methyl-2-oxobutanoate  (stroma_0)
   Genes: orange1.1g016272m or orange1.1g025084m or orange1.1g036241m

7. Isoleucine transaminase m0, EC 2.6.1.42
   2-Oxoglutarate + L-Isoleucine ⇌ L-Glutamate + 3MOP  (mitochondria_0)
   Genes: orange1.1g016272m or orange1.1g025084m or orange1.1g036241m

8. branched chain amino acid transaminase m0, EC 2.6.1.42, 2.6.1.6, 2.6.1.67
   2-Oxoglutarate + L-Leucine ⇌ L-Glutamate + 4MOP  (mitochondria_0)
   Genes: orange1.1g016272m or orange1.1g025084m or orange1.1g036241m

9. Valine transaminase m0, EC 2.6.1.42, 2.6.1.6
   2-Oxoglutarate + L-Valine ⇌ L-Glutamate + 3-Methyl-2-oxobutanoate  (mitochondria_0)
   Genes: orange1.1g016272m or orange1.1g025084m or orange1.1g036241m

Subsystem: Valine, leucine and isoleucine degradation